ethanolamine utilization in Diaphorobacter nitroreducens
Subsystem of Diaphorobacter-nitroreducens (paromita98/RECONSTRUCTION-OF-GENOME-SCALE-METABOLIC-MODEL), a genome-scale metabolic model of Diaphorobacter nitroreducens. It holds 21 reactions and 1 gene.

1. ATP:acetate phosphotransferase, EC 2.7.2.1
   ATP + Acetate <=> ADP + Acetylphosphate  (cytosol)
   Genes: NZ_CP016278_1_829973_831145
   KEGG R00315; MetaNetX MNXR95269

2. acetyl-CoA:phosphate acetyltransferase, EC 2.3.1.8
   Phosphate + Acetyl-CoA <=> CoA + Acetylphosphate  (cytosol)
   KEGG R00230; MetaNetX MNXR103319

3. Ethanol:NAD+ oxidoreductase, EC 1.1.1.1
   NAD + Ethanol <=> H+ + NADH + Acetaldehyde  (cytosol)
   KEGG R00754; MetaNetX MNXR95725

4. acetaldehyde:NAD+ oxidoreductase (CoA-acetylating), EC 1.2.1.10
   NAD + CoA + Acetaldehyde <=> H+ + NADH + Acetyl-CoA  (cytosol)
   KEGG R00228; MetaNetX MNXR95210

5. Glycerol:NAD+ oxidoreductase, EC 1.1.1.1
   NAD + Glycerol <=> H+ + NADH + D-Glyceraldehyde  (cytosol)
   KEGG R01036; MetaNetX MNXR95709

6. butanal:NAD+ oxidoreductase (CoA-acylating), EC 1.2.1.10
   NAD + CoA + Butanal <=> H+ + NADH + Butyryl-CoA  (cytosol)
   KEGG R01172; MetaNetX MNXR96320

7. Retinol:NAD+ oxidoreductase, EC 1.1.1.1
   NAD + Retinol <=> H+ + NADH + Retinal  (cytosol)
   KEGG R02124; MetaNetX MNXR103439

8. Propane-1,3-diol:NAD+ 1-oxidoreductase, EC 1.1.1.1
   H+ + NADH + Propanal <=> NAD + Optal  (cytosol)
   KEGG R02377; MetaNetX MNXR95727

9. Phenylethylalcohol:NAD+ oxidoreductase, EC 1.1.1.1
   NAD + 2-phenylethanol <=> H+ + NADH + alpha-Tolualdehyde  (cytosol)
   KEGG R02611; MetaNetX MNXR95722

10. 4-Hydroxyphenylethanol:NAD+ oxidoreductase, EC 1.1.1.1
   NAD + Tyrosol <=> H+ + NADH + 4-Hydroxyphenylacetaldehyde  (cytosol)
   KEGG R04304; MetaNetX MNXR108795

11. rxn03282, EC 1.1.1.1
   NAD + 5beta-Cholestane-3alpha,7alpha,26-triol <=> H+ + NADH + 3alpha,7alpha-Dihydroxy-5beta-cholestan-26-al  (cytosol)
   KEGG R04805; MetaNetX MNXR109129

12. 3,4-Dihydroxyphenylethyleneglycol:NAD+ oxidoreductase, EC 1.1.1.1
   NAD + 3,4-Dihydroxyphenylethyleneglycol <=> H+ + NADH + 3,4-Dihydroxymandelaldehyde  (cytosol)
   KEGG R04880; MetaNetX MNXR94833

13. 3-Methylbutanol:NAD(P) oxidoreductase, EC 1.1.1.1
   NAD + Isoamyl alcohol <=> H+ + NADH + 3-Methylbutanal  (cytosol)
   MetaNetX MNXR95720

14. 1-hydroxymethylnaphthalene:NAD+ oxidoreductase, EC 1.1.1.1
   NAD + 1-Naphthalenemethanol <=> H+ + NADH + 1-Naphthaldehyde  (cytosol)
   KEGG R06917; MetaNetX MNXR110642

15. (2-naphthyl)methanol:NAD+ oxidoreductase, EC 1.1.1.1
   NAD + (2-Naphthyl)methanol <=> H+ + NADH + 2-Naphthaldehyde  (cytosol)
   KEGG R06927; MetaNetX MNXR110652

16. Trichloroethanol:NAD+ oxidoreductase, EC 1.1.1.1
   H+ + NADH + Chloral hydrate => H2O + NAD + Trichloroethanol  (cytosol)
   KEGG R07105; MetaNetX MNXR110813

17. alcophosphamide:NAD+ oxidoreductase, EC 1.1.1.1
   H+ + NADH + Aldophosphamide <=> NAD + Alcophosphamide  (cytosol)
   KEGG R08281; MetaNetX MNXR111836

18. 2-phenyl-1,3-propanediol monocarbamate:NAD+ oxidoreductase, EC 1.1.1.1
   NAD + 2-Phenyl-1,3-propanediol monocarbamate <=> H+ + NADH + 3-Carbamoyl-2-phenylpropionaldehyde  (cytosol)
   KEGG R08306; MetaNetX MNXR111858

19. 4-hydroxy-5-phenyltetrahydro-1,3-oxazin-2-one:NAD+ oxidoreductase, EC 1.1.1.1
   NAD + 4-Hydroxy-5-phenyltetrahydro-1,3-oxazin-2-one <=> H+ + NADH + 5-Phenyl-1,3-oxazinane-2,4-dione  (cytosol)
   KEGG R08310; MetaNetX MNXR111862

20. trans-3-Chloro-2-propene-1-ol:NAD+ oxidoreductase, EC 1.1.1.1
   NAD + trans-3-Chloro-2-propene-1-ol <=> H+ + NADH + 3-Chloroallyl aldehyde  (cytosol)
   KEGG R05233; MetaNetX MNXR109409

21. cis-3-Chloro-2-propene-1-ol:NAD+ oxidoreductase, EC 1.1.1.1
   NAD + cis-3-Chloro-2-propene-1-ol <=> H+ + NADH + cis-3-Chloroallyl aldehyde  (cytosol)
   KEGG R05234; MetaNetX MNXR109410